Purine synthesis in Streptococcus agalactiae BSU108
Subsystem of AGORA2 Streptococcus agalactiae BSU108, a genome-scale metabolic model of Streptococcus agalactiae BSU108, version 2.01. It holds 11 reactions and 11 genes.

- N6-(1,2-Dicarboxyethyl)-AMP <=> AMP + Fumarate in the cytosol. adenylsuccinate lyase (EC 4.3.2.2), encoded by (SAG0109_RS118545 or purB [WP_000572893.1]) or (purB [WP_000572893.1] or SAG0109_RS118545).
- (S)-2-[5-Amino-1-(5-phospho-D-ribosyl)imidazole-4-carboxamido]succinate <=> 5-Amino-1-(5-Phospho-D-ribosyl)imidazole-4-carboxamide + Fumarate in the cytosol. adenylosuccinate lyase (EC 4.3.2.2), encoded by (SAG0109_RS118545 or purB [WP_000572893.1]) or (SAG0109_RS118545 or purB [WP_000572893.1]).
- 10-Formyltetrahydrofolate + 5-Amino-1-(5-Phospho-D-ribosyl)imidazole-4-carboxamide <=> 5-Formamido-1-(5-phospho-D-ribosyl)imidazole-4-carboxamide + 5,6,7,8-Tetrahydrofolate in the cytosol. Phosphoribosylaminoimidazolecarboxamide Formyltransferase (EC 2.1.2.3), encoded by 1154833.3.516_12.peg.
- H2O + IMP <=> 5-Formamido-1-(5-phospho-D-ribosyl)imidazole-4-carboxamide in the cytosol. IMP Cyclohydrolase (EC 2.1.2.3, 3.5.4.10), encoded by 1154833.3.516_12.peg.
- L-glutamine + H2O + 5-Phospho-alpha-D-ribose 1-diphosphate => L-glutamate + Diphosphate + 5-Phospho-beta-D-ribosylamine in the cytosol. Glutamine Phosphoribosyldiphosphate Amidotransferase (EC 2.4.2.14), encoded by 1154833.3.512.peg.
- ATP + Glycine + 5-Phospho-beta-D-ribosylamine => ADP + N1-(5-Phospho-D-ribosyl)glycinamide + H+ + phosphate in the cytosol. phosphoribosylglycinamide synthetase (EC 6.3.4.13), encoded by 1154833.3.529.peg.
- 10-Formyltetrahydrofolate + N1-(5-Phospho-D-ribosyl)glycinamide => N2-Formyl-N1-(5-phospho-D-ribosyl)glycinamide + H+ + 5,6,7,8-Tetrahydrofolate in the cytosol. phosphoribosylglycinamide formyltransferase, irreversible (EC 2.1.2.2), encoded by 1154833.3.514_3.peg.
- ATP + N2-Formyl-N1-(5-phospho-D-ribosyl)glycinamide + L-glutamine + H2O => ADP + 2-(Formamido)-N1-(5-phospho-D-ribosyl)acetamidine + L-glutamate + H+ + phosphate in the cytosol. Phosphoribosylformylglycinamidine Synthase (EC 6.3.5.3), encoded by 1154833.3.510_5_6.peg or 1154833.3.510_5_6.peg.
- ATP + 2-(Formamido)-N1-(5-phospho-D-ribosyl)acetamidine => ADP + 5-amino-1-(5-phospho-D-ribosyl)imidazole + 2 H+ + phosphate in the cytosol. phosphoribosylaminoimidazole synthase (EC 6.3.3.1), encoded by 1154833.3.513_8.peg.
- 5-amino-1-(5-phospho-D-ribosyl)imidazole + ATP + Bicarbonate => 5-amino-1-(5-phospho-D-ribosyl)imidazole-4-carboxylate + ADP + H+ + phosphate in the cytosol. Phosphoribosylaminoimidazole carboxylase (EC 4.1.1.21), encoded by 1154833.3.530_22.peg or 1154833.3.531_9.peg.
- 5-amino-1-(5-phospho-D-ribosyl)imidazole-4-carboxylate + L-aspartate + ATP => (S)-2-[5-Amino-1-(5-phospho-D-ribosyl)imidazole-4-carboxamido]succinate + ADP + H+ + phosphate in the cytosol. phosphoribosylaminoimidazolesuccinocarboxamide synthase (EC 6.3.2.6), encoded by 1154833.3.508_10.peg.

Genes: SAG0109_RS118545, purB, 1154833.3.516_12.peg, 1154833.3.530_22.peg, 1154833.3.531_9.peg, 1154833.3.514_3.peg, 1154833.3.512.peg, 1154833.3.529.peg, 1154833.3.513_8.peg, 1154833.3.508_10.peg, 1154833.3.510_5_6.peg